1-Acyl-sn-glycero-3-phosphoethanolamine (N-C16:0) metabolism (SMP0685680)

Organism: Odoribacter splanchnicus
Category: Metabolite Pathway / Metabolic
Propagated by homology from SMP0653487

Description:
The metabolism of 1-Acyl-sn-glycero-3-phosphoethanolamine compounds represents a tightly coordinated sequence of biosynthetic and degradative processes that connect lipid metabolism with central carbon pathways such as glycolysis. The pathway typically begins with the formation of glycerol 3-phosphate, generated through the NADPH-dependent reduction of dihydroxyacetone phosphate (DHAP) by glycerol-3-phosphate dehydrogenase, linking the lipid pathway to glycolytic intermediates. This glycerol 3-phosphate then serves as a foundational scaffold for phospholipid biosynthesis. In the first acylation step, glycerol-3-phosphate acyltransferase transfers an acyl group from a corresponding acyl-CoA (such as lauroyl-, myristoyl-, or palmitoyl-CoA) to the sn-1 position, producing a lysophosphatidic acid (LysoPA) species. A second acyl chain, typically unsaturated, is added at the sn-2 position by 1-acylglycerol-3-phosphate O-acyltransferase, forming a fully acylated phosphatidic acid (PA). This PA is then activated by CDP-diglyceride synthetase using cytidine triphosphate (CTP) to yield CDP-diacylglycerol (CDP-DG), a key intermediate in the biosynthesis of phospholipids. Through the action of phosphatidylserine synthase, L-serine is incorporated to form phosphatidylserine (PS), which is subsequently decarboxylated by phosphatidylserine decarboxylase to produce phosphatidylethanolamine (PE). This PE can then undergo N-acylation of its ethanolamine headgroup, catalyzed by phospholipase A1, which transfers an additional acyl group (often saturated) from an acyl-CoA to form 1-Acyl-sn-glycero-3-phosphoethanolamine (N-acyl-PE). At this point, the N-acyl-PE molecule may function as a membrane-associated signaling or structural lipid. However, it can also be routed back into central metabolism. Glycerophosphoryl diester phosphodiesterase hydrolyzes the compound to yield 1-acyl-sn-glycerol 3-phosphate, ethanolamine, and a proton. The liberated ethanolamine is further catabolized by ethanolamine ammonia-lyase, which converts it into acetaldehyde and ammonia. Acetaldehyde is then oxidized by acetaldehyde dehydrogenase in the presence of NAD⁺ and Coenzyme A to form acetyl-CoA, a core metabolic intermediate that feeds directly into the TCA cycle or glycolysis via the acetyl-CoA.